Tyrosine, Tryptophan, and Phenylalanine Metabolism in Sphingobium amiense NBRC 102518
Subsystem of EMBL GEMs Sphingobium amiense NBRC 102518, a genome-scale metabolic model of Sphingobium amiense NBRC 102518. It holds 19 reactions and 23 genes.
The model file names no subsystems; reactions are grouped by the subsystem or pathway that their identifiers have in BiGG, VMH, KEGG or MetaCyc, so a group may be only a fragment of its pathway.

1. 3-deoxy-D-arabino-heptulosonate 7-phosphate synthetase (DDPA), EC 2.5.1.54
   D-Erythrose 4-phosphate + H2O + Phosphoenolpyruvate → 2-Dehydro-3-deoxy-D-arabino-heptonate 7-phosphate + Phosphate  (cytosol)
   Genes: WP_066696661.1

2. 3-dehydroquinate synthase (DHQS), EC 4.2.3.4
   2-Dehydro-3-deoxy-D-arabino-heptonate 7-phosphate → 3-Dehydroquinate + Phosphate  (cytosol)
   Genes: WP_066699670.1

3. 3-dehydroquinate dehydratase, irreversible (DHQTi), EC 4.2.1.10
   3-Dehydroquinate → 3-Dehydroshikimate + H2O  (cytosol)
   Genes: WP_066697430.1 or WP_066703659.1

4. Shikimate dehydrogenase (SHK3Dr), EC 1.1.1.282
   3-Dehydroshikimate + H+ + NADPH ⇌ NADP+ + Shikimate  (cytosol)
   Genes: WP_066700758.1

5. Shikimate kinase (SHKK), EC 2.7.1.71
   ATP + Shikimate → ADP + H+ + Shikimate 5-phosphate  (cytosol)
   Genes: WP_066699668.1

6. 3-phosphoshikimate 1-carboxyvinyltransferase (PSCVT), EC 2.5.1.19
   Phosphoenolpyruvate + Shikimate 5-phosphate ⇌ 5-O-(1-Carboxyvinyl)-3-phosphoshikimate + Phosphate  (cytosol)
   Genes: WP_066697122.1

7. Chorismate synthase (CHORS), EC 4.2.3.5
   5-O-(1-Carboxyvinyl)-3-phosphoshikimate → Chorismate + Phosphate  (cytosol)
   Genes: WP_066696634.1

8. Anthranilate synthase (ANS), EC 4.1.3.27
   Chorismate + L-Glutamine → Anthranilate + L-Glutamate + H+ + Pyruvate  (cytosol)
   Genes: WP_066697053.1 and WP_066703555.1

9. Anthranilate phosphoribosyltransferase (ANPRT), EC 2.4.2.18
   Anthranilate + 5-Phospho-alpha-D-ribose 1-diphosphate → Diphosphate + N-(5-Phospho-D-ribosyl)anthranilate  (cytosol)
   Genes: WP_066697055.1

10. Phosphoribosylanthranilate isomerase (irreversible) (PRAIi), EC 5.3.1.24
   N-(5-Phospho-D-ribosyl)anthranilate → 1-(2-Carboxyphenylamino)-1-deoxy-D-ribulose 5-phosphate  (cytosol)
   Genes: WP_066701344.1

11. Indole-3-glycerol-phosphate synthase (IGPS), EC 4.1.1.48
   1-(2-Carboxyphenylamino)-1-deoxy-D-ribulose 5-phosphate + H+ → C'-(3-Indolyl)-glycerol 3-phosphate + CO2 + H2O  (cytosol)
   Genes: WP_066697056.1

12. Tryptophan synthase (indoleglycerol phosphate) (TRPS1), EC 4.2.1.20
   C'-(3-Indolyl)-glycerol 3-phosphate + L-Serine → Glyceraldehyde 3-phosphate + H2O + L-Tryptophan  (cytosol)
   Genes: WP_066701345.1 and WP_066701346.1

13. Tryptophan synthase (indoleglycerol phosphate) (TRPS3), EC 4.2.1.20
   C'-(3-Indolyl)-glycerol 3-phosphate → Glyceraldehyde 3-phosphate + Indole  (cytosol)
   Genes: WP_066701346.1

14. Tryptophan synthase (indole) (TRPS2), EC 4.2.1.20
   Indole + L-Serine → H2O + L-Tryptophan  (cytosol)
   Genes: WP_066701345.1

15. Phenylalanine transaminase (PHETA1), EC 2.6.1.9
   2-Oxoglutarate + L-Phenylalanine ⇌ L-Glutamate + Phenylpyruvate  (cytosol)
   Genes: WP_066695928.1 or WP_066696677.1 or WP_066701059.1 or WP_066703928.1

16. Tyrosine transaminase (TYRTA), EC 2.6.1.1, 2.6.1.5, 2.6.1.57
   2-Oxoglutarate + L-Tyrosine ⇌ 3-(4-Hydroxyphenyl)pyruvate + L-Glutamate  (cytosol)
   Genes: WP_066695928.1 or WP_066696677.1 or WP_066701059.1 or WP_066703928.1

17. Chorismate mutase (CHORM), EC 5.4.99.5
   Chorismate → Prephenate  (cytosol)
   Genes: WP_066699498.1 or WP_066700934.1

18. Prephenate dehydrogenase (PPND), EC 1.3.1.12
   NAD+ + Prephenate → 3-(4-Hydroxyphenyl)pyruvate + CO2 + NADH  (cytosol)
   Genes: WP_066695924.1 or WP_066697122.1 or WP_066699498.1 or WP_066700934.1

19. Prephenate dehydratase (PPNDH), EC 4.2.1.91
   H+ + Prephenate → CO2 + H2O + Phenylpyruvate  (cytosol)
   Genes: WP_066700484.1

Genes: WP_066697055.1, WP_066697053.1, WP_066703555.1, WP_066699498.1, WP_066700934.1, WP_066696634.1, WP_066696661.1, WP_066699670.1, WP_066697430.1, WP_066703659.1, WP_066697056.1, WP_066695928.1, WP_066696677.1, WP_066701059.1, WP_066703928.1, WP_066695924.1, WP_066697122.1, WP_066700484.1, WP_066701344.1, WP_066700758.1, WP_066699668.1, WP_066701345.1, WP_066701346.1